Phenylalanine metabolism in Enterococcus faecalis E1Sol
Subsystem of AGORA2 Enterococcus faecalis E1Sol, a genome-scale metabolic model of Enterococcus faecalis E1Sol, version 2.01. It holds 13 reactions and 16 genes.

- D-Erythrose 4-phosphate + Water + Phosphoenolpyruvate => 2-Dehydro-3-deoxy-D-arabino-heptonate 7-phosphate + hydrogenphosphate in the cytosol. 3-deoxy-D-arabino-heptulosonate 7-phosphate synthetase (EC 4.1.2.15), encoded by EFJG_RS17795 and unknown genes.
- 2-Dehydro-3-deoxy-D-arabino-heptonate 7-phosphate => 3-Dehydroquinate + hydrogenphosphate in the cytosol. 3-dehydroquinate synthase (EC 4.2.3.4), encoded by EFJG_RS17790 or WP_002374857.1.
- 3-Dehydroquinate => 3-Dehydroshikimate + Water in the cytosol. 3-dehydroquinate dehydratase, irreversible (EC 4.2.1.10), encoded by EFJG_RS17010.
- 3-Dehydroshikimate + proton + Nicotinamide adenine dinucleotide phosphate - reduced <=> Nicotinamide adenine dinucleotide phosphate + Shikimate in the cytosol. shikimate dehydrogenase (EC 1.1.1.25), encoded by EFJG_RS17800 or WP_002374858.1.
- ATP + Shikimate => ADP + proton + Shikimate 5-phosphate in the cytosol. shikimate kinase (EC 2.7.1.71), encoded by 565647.5.1825_1.peg.
- Phosphoenolpyruvate + Shikimate 5-phosphate <=> 5-O-(1-Carboxyvinyl)-3-phosphoshikimate + hydrogenphosphate in the cytosol. 3-phosphoshikimate 1-carboxyvinyltransferase (EC 2.5.1.19), encoded by 565647.5.1826.peg.
- 5-O-(1-Carboxyvinyl)-3-phosphoshikimate => chorismate + hydrogenphosphate in the cytosol. chorismate synthase (EC 4.2.3.5), encoded by 565647.5.1828.peg.
- chorismate => Prephenate in the cytosol. chorismate mutase (EC 5.4.99.5), encoded by 565647.5.1220_10.peg or 565647.5.320_10.peg.
- L-Arogenate + Oxaloacetate <=> L-aspartate + Prephenate in the cytosol. L-arogenate:2-oxoglutarate aminotransferase (EC 2.6.1.57), encoded by 565647.5.1139_21.peg or 565647.5.1322_21.peg or 565647.5.490_21.peg.
- proton + Prephenate => Carbon dioxide + Water + keto-phenylpyruvate in the cytosol. prephenate dehydratase (EC 4.2.1.51), encoded by 565647.5.1824_13.peg.
- 2-Oxoglutarate + L-phenylalanine <=> L-glutamate + keto-phenylpyruvate in the cytosol. Phenylalanine Transaminase (EC 2.6.1.1, 2.6.1.42, 2.6.1.5, 2.6.1.57, 2.6.1.58, 2.6.1.9), encoded by 565647.5.1139_21.peg or 565647.5.1322_21.peg or 565647.5.490_21.peg.
- proton + keto-phenylpyruvate => Carbon dioxide + phenylacetaldehyde in the cytosol. Phenylpyruvate decarboxylase, encoded by WP_002373664.1.
- trans-4-coumarate + proton <=> 4-Vinylphenol + Carbon dioxide in the cytosol. phenylacrylic acid decarboxylase, encoded by WP_002373664.1.